One subsystem of Lactobacillus sakei strain FLEC01 (Tjmoutinho/Lactobacillus), a genome-scale metabolic model of Latilactobacillus sakei: 11 reactions and 7 genes.
The model file names no subsystems; reactions are grouped by the subsystem or pathway that their identifiers have in BiGG, VMH, KEGG or MetaCyc, so a group may be only a fragment of its pathway.

1. CoA:apo-[acyl-carrier-protein] pantetheinephosphotransferase, EC 2.7.8.-, 2.7.8.7
   CoA + apo-ACP <-> Adenosine 3-5-bisphosphate + ACP  (cytosol)
   Genes: 1599__SBML_DOTESBML_DOT__peg_._1146

2. ATP:pantothenate 4'-phosphotransferase, EC 2.7.1.33
   ATP + PAN <-> ADP + H+ + 4-phosphopantothenate  (cytosol)
   Genes: 1599__SBML_DOTESBML_DOT__peg_._147 or 1599__SBML_DOTESBML_DOT__peg_._147

3. (R)-4'-Phosphopantothenate:L-cysteine ligase, EC 6.3.2.5
   CTP + L-Cysteine + 4-phosphopantothenate -> PPi + CMP + 2 H+ + (R)-4'-Phosphopantothenoyl-L-cysteine  (cytosol)
   Genes: 1599__SBML_DOTESBML_DOT__peg_._691

4. ATP:pantothenate 4'-phosphotransferase, EC 2.7.1.33
   ATP + N-Pantothenoylcysteine <-> ADP + H+ + (R)-4'-Phosphopantothenoyl-L-cysteine  (cytosol)
   Genes: 1599__SBML_DOTESBML_DOT__peg_._147

5. N-[(R)-4'-Phosphopantothenoyl]-L-cysteine carboxy-lyase, EC 4.1.1.36
   H+ + (R)-4'-Phosphopantothenoyl-L-cysteine -> CO2 + Phosphopantetheine  (cytosol)
   Genes: 1599__SBML_DOTESBML_DOT__peg_._691 and 1599__SBML_DOTESBML_DOT__peg_._691

6. ATP:pantetheine-4'-phosphate adenylyltransferase, EC 2.7.7.3
   ATP + Phosphopantetheine <-> PPi + Dephospho-CoA  (cytosol)
   Genes: 1599__SBML_DOTESBML_DOT__peg_._1075

7. ATP:dephospho-CoA 3'-phosphotransferase, EC 2.7.1.24
   ATP + Dephospho-CoA -> ADP + CoA + H+  (cytosol)
   Genes: 1599__SBML_DOTESBML_DOT__peg_._1420

8. ATP:pantothenate 4'-phosphotransferase, EC 2.7.1.33, 2.7.1.34
   ATP + Pantetheine <-> ADP + H+ + Phosphopantetheine  (cytosol)
   Genes: 1599__SBML_DOTESBML_DOT__peg_._147

9. (R)-4'-Phosphopantothenate:L-cysteine ligase, EC 6.3.2.5, 6.3.2.51
   ATP + L-Cysteine + 4-phosphopantothenate -> PPi + AMP + 2 H+ + (R)-4'-Phosphopantothenoyl-L-cysteine  (cytosol)
   Genes: 1599__SBML_DOTESBML_DOT__peg_._691

10. (R)-Pantoate:NADP+ 2-oxidoreductase, EC 1.1.1.169
   NADP + Pantoate <-> NADPH + H+ + 2-Dehydropantoate  (cytosol)
   Genes: 1599__SBML_DOTESBML_DOT__peg_._42 or 1599__SBML_DOTESBML_DOT__peg_._42

11. 5,10-Methylenetetrahydrofolate:3-methyl-2-oxobutanoate hydroxymethyltransferase, EC 2.1.2.11
   H2O + 3-Methyl-2-oxobutanoate + 5-10-Methylenetetrahydrofolate <-> Tetrahydrofolate + 2-Dehydropantoate  (cytosol)
   Genes: 1599__SBML_DOTESBML_DOT__peg_._668

Subsystem: Pantothenate and CoA biosynthesis